One subsystem of Lachnobacterium_bovis_NK4B19_[LacbovNK4B19_FD]-draft (thh32/MiMiC2), a genome-scale metabolic model of Lachnobacterium bovis NK4B19: 19 reactions and 19 genes.

- ATP + L-Tyrosine + tRNA(Tyr) <-> PPi + H+ + AMP + L-Tyrosyl-tRNA(Tyr) in the cytosol. L-Tyrosine:tRNA(Tyr) ligase (AMP-forming) (EC 6.1.1.1), no gene assigned. KEGG R02918; MetaNetX MNXR105001.
- ATP + L-Alanine + tRNA(Ala) <-> PPi + H+ + AMP + L-Alanyl-tRNA in the cytosol. L-Alanine:tRNA(Ala) ligase (AMP-forming) (EC 6.1.1.7), encoded by scaffold00020_40239_42755. KEGG R03038; MetaNetX MNXR107903.
- ATP + L-Arginine + tRNA(Arg) <-> PPi + H+ + AMP + L-Arginyl-tRNA in the cytosol. L-Arginine:tRNA(Arg) ligase (AMP-forming) (EC 6.1.1.19), encoded by scaffold00005_92544_94034. KEGG R03646; MetaNetX MNXR95950.
- ATP + L-Asparagine + tRNA(Asn) <-> PPi + H+ + AMP + Asn-tRNA(Asn) in the cytosol. L-Asparagine:tRNA(Asn) ligase (AMP-forming) (EC 6.1.1.22), encoded by scaffold00022_7958_6618 or scaffold00026_23220_21934. KEGG R03648; MetaNetX MNXR96064.
- ATP + L-Cysteine + tRNA(Cys) <-> PPi + H+ + AMP + L-Cysteinyl-tRNA(Cys) in the cytosol. L-Cysteine:tRNA(Cys) ligase (AMP-forming) (EC 6.1.1.16), encoded by scaffold00012_25201_23807. KEGG R03650; MetaNetX MNXR97018.
- ATP + L-Glutamine + tRNA(Gln) <-> PPi + H+ + AMP + Gln-tRNA(Gln) in the cytosol. L-Glutamine:tRNA(Gln) ligase (AMP-forming) (EC 6.1.1.18), encoded by scaffold00001_138432_136771. KEGG R03652; MetaNetX MNXR100257.
- ATP + Glycine + tRNA(Gly) -> PPi + H+ + AMP + Glycyl-tRNA(Gly) in the cytosol. Glycine:tRNA(Gly) ligase (AMP-forming) (EC 6.1.1.14), encoded by scaffold00001_34028_32661. KEGG R03654; MetaNetX MNXR100365.
- ATP + L-Histidine + tRNA(His) <-> PPi + H+ + AMP + L-Histidyl-tRNA(His) in the cytosol. L-Histidine:tRNA(His) ligase (AMP-forming) (EC 6.1.1.21), encoded by scaffold00013_45380_46561. KEGG R03655; MetaNetX MNXR100643.
- ATP + L-Isoleucine + tRNA(Ile) -> PPi + H+ + AMP + L-Isoleucyl-tRNA(Ile) in the cytosol. L-Isoleucine:tRNA(Ile) ligase (AMP-forming) (EC 6.1.1.5), encoded by scaffold00029_21189_18079 or scaffold00032_10940_13288. KEGG R03656; MetaNetX MNXR100820.
- ATP + L-Leucine + tRNA(Leu) <-> PPi + H+ + AMP + L-Leucyl-tRNA in the cytosol. L-Leucine:tRNA(Leu) ligase (AMP-forming) (EC 6.1.1.4), encoded by scaffold00002_119466_117262. KEGG R03657; MetaNetX MNXR101053.
- ATP + L-Methionine + tRNA(Met) <-> PPi + H+ + AMP + L-Methionyl-tRNA in the cytosol. L-Methionine:tRNAMet ligase (AMP-forming) (EC 6.1.1.10), encoded by scaffold00004_79233_81170. KEGG R03659; MetaNetX MNXR101488.
- ATP + L-Proline + tRNA(Pro) <-> PPi + 2 H+ + AMP + L-Prolyl-tRNA(Pro) in the cytosol. L-Proline:tRNA(Pro) ligase (AMP-forming) (EC 6.1.1.15), encoded by scaffold00021_9979_8621. KEGG R03661; MetaNetX MNXR103208.
- ATP + L-Serine + tRNA(Ser) <-> PPi + 2 H+ + AMP + L-Seryl-tRNA(Ser) in the cytosol. L-Serine:tRNA(Ser) ligase (AMP-forming) (EC 6.1.1.11), encoded by scaffold00029_29214_27946. KEGG R03662; MetaNetX MNXR104350.
- ATP + L-Threonine + tRNA(Thr) <-> PPi + 2 H+ + AMP + L-Threonyl-tRNA(Thr) in the cytosol. L-Threonine:tRNA(Thr) ligase (AMP-forming) (EC 6.1.1.3), encoded by scaffold00005_77318_78919. KEGG R03663; MetaNetX MNXR104848.
- ATP + L-Tryptophan + tRNA(Trp) -> PPi + H+ + AMP + L-Tryptophanyl-tRNA(Trp) in the cytosol. L-Tryptophan -tRNA(Trp) ligase (AMP-forming) (EC 6.1.1.2), no gene assigned. KEGG R03664; MetaNetX MNXR104948.
- ATP + L-Valine + tRNA(Val) <-> PPi + H+ + AMP + L-Valyl-tRNA(Val) in the cytosol. L-Valine:tRNAVal ligase (AMP-forming) (EC 6.1.1.9), encoded by scaffold00029_21189_18079 or scaffold00032_10961_13201. KEGG R03665; MetaNetX MNXR105186.
- ATP + L-Aspartate + tRNA(Asp) <-> PPi + H+ + AMP + L-Aspartyl-tRNA(Asp) in the cytosol. L-Aspartate:tRNA(Asp) ligase (AMP-forming) (EC 6.1.1.12), encoded by scaffold00022_7961_6633 or scaffold00026_23190_21934. KEGG R05577; MetaNetX MNXR96101.
- ATP + L-Glutamate + tRNA-Glu -> PPi + H+ + AMP + L-Glutamyl-tRNA-Glu in the cytosol. L-Glutamate:tRNA(Glu) ligase (AMP-forming) (EC 6.1.1.17), encoded by scaffold00001_138432_136771. KEGG R05578; MetaNetX MNXR100295.
- ATP + L-Lysine + tRNA(Lys) <-> PPi + H+ + AMP + L-Lysine-tRNA (Lys) in the cytosol. Lysyl-tRNA synthetase (EC 6.1.1.6), encoded by scaffold00004_54033_55346. KEGG R03658; MetaNetX MNXR101264.

Subsystem: tRNA charging